# Cardiolipin Biosynthesis CL(a-13:0/i-22:0/a-25:0/i-12:0) (SMP0048573, PW049480)

Organism: Homo sapiens
Category: Disease

## Description
Cardiolipin (CL) is an important component of the inner mitochondrial membrane where it constitutes about 20% of the total lipid composition. It is essential for the optimal function of numerous enzymes that are involved in mitochondrial energy metabolism. (Wikipedia) Cardiolipin biosynthesis occurs mainly in the mitochondria, but there also exists an alternative synthesis route for CDP-diacylglycerol that takes place in the endoplasmic reticulum. This second route may supplement this pathway. All membrane-localized enzymes are coloured dark green in the image. First, dihydroxyacetone phosphate (or glycerone phosphate) from glycolysis is used by the cytosolic enzyme glycerol-3-phosphate dehydrogenase [NAD(+)] to synthesize sn-glycerol 3-phosphate. Second, the mitochondrial outer membrane enzyme glycerol-3-phosphate acyltransferase esterifies an acyl-group to the sn-1 position of sn-glycerol 3-phosphate to form 1-acyl-sn-glycerol 3-phosphate (lysophosphatidic acid or LPA). Third, the enzyme 1-acyl-sn-glycerol-3-phosphate acyltransferase converts LPA into phosphatidic acid (PA or 1,2-diacyl-sn-glycerol 3-phosphate) by esterifying an acyl-group to the sn-2 position of the glycerol backbone. PA is then transferred to the inner mitochondrial membrane to continue cardiolipin synthesis. Fourth, magnesium-dependent phosphatidate cytidylyltransferase catalyzes the conversion of PA into CDP-diacylglycerol. Fifth, CDP-diacylglycerol--glycerol-3-phosphate 3-phosphatidyltransferase synthesizes phosphatidylglycerophosphate (PGP). Sixth, phosphatidylglycerophosphatase and protein-tyrosine phosphatase dephosphorylates PGP to form phosphatidylglycerol (PG). Last, cardiolipin synthase catalyzes the synthesis of cardiolipin by transferring a phosphatidyl group from a second CDP-diacylglycerol to PG. It requires a divalent metal cation cofactor. Newly synthesized cardiolipins undergo remodeling, a process carried out by the enzyme tafazzin. A mutated tafazzin gene disrupts this post-synthetic remodeling and causes Barth syndrome (BTHS), an X-linked human disease (PMID: 16973164). BTHS patients seem to lack acyl specificity and consequently, many potential cardiolipin species can exist (PMID: 16226238).

## Proteins
Phosphatidate cytidylyltransferase 2 (CDS2, O95674); Cardiolipin synthase (CRLS1, Q9UJA2); CDP-diacylglycerol--glycerol-3-phosphate 3-phosphatidyltransferase, mitochondrial (PGS1, Q32NB8); Glycerol-3-phosphate acyltransferase 1, mitochondrial (GPAM, Q9HCL2); Glycerol-3-phosphate dehydrogenase [NAD(+)], cytoplasmic (GPD1, P21695); Phosphatidylglycerophosphatase and protein-tyrosine phosphatase 1 (PTPMT1, Q8WUK0); 1-acyl-sn-glycerol-3-phosphate acyltransferase epsilon (AGPAT5, Q9NUQ2)

## Metabolites
Anteisotridecanoyl-CoA; CDP-DG(a-13:0/i-22:0); CDP-DG(a-25:0/i-12:0); CL(a-13:0/i-22:0/a-25:0/i-12:0); Coenzyme A; Cytidine monophosphate; Cytidine triphosphate; Dihydroxyacetone phosphate; Glycerol 3-phosphate; Hydrogen Ion; Isodocosanoyl-CoA; LPA(a-13:0/0:0); NAD; NADH; PA(a-13:0/i-22:0); PG(a-13:0/i-22:0); PGP(a-13:0/i-22:0); Phosphate; Pyrophosphate; Water

## Reactions
1. NADH + Dihydroxyacetone phosphate + Hydrogen Ion => NAD + Glycerol 3-phosphate; catalyst: Glycerol-3-phosphate dehydrogenase [NAD(+)], cytoplasmic (GPD1)
2. Anteisotridecanoyl-CoA + Glycerol 3-phosphate => Coenzyme A + LPA(a-13:0/0:0); catalyst: Glycerol-3-phosphate acyltransferase 1, mitochondrial (GPAM)
3. LPA(a-13:0/0:0) + Isodocosanoyl-CoA => Coenzyme A + PA(a-13:0/i-22:0); catalyst: 1-acyl-sn-glycerol-3-phosphate acyltransferase epsilon (AGPAT5)
4. Cytidine triphosphate + PA(a-13:0/i-22:0) => CDP-DG(a-13:0/i-22:0) + Pyrophosphate; catalyst: Phosphatidate cytidylyltransferase 2 (CDS2); EC 2.7.7.41
5. CDP-DG(a-13:0/i-22:0) + Glycerol 3-phosphate => PGP(a-13:0/i-22:0) + Cytidine monophosphate; catalyst: CDP-diacylglycerol--glycerol-3-phosphate 3-phosphatidyltransferase, mitochondrial (PGS1); EC 2.7.8.5
6. PGP(a-13:0/i-22:0) + Water => PG(a-13:0/i-22:0) + Phosphate; catalyst: Phosphatidylglycerophosphatase and protein-tyrosine phosphatase 1 (PTPMT1)
7. CDP-DG(a-25:0/i-12:0) + PG(a-13:0/i-22:0) => CL(a-13:0/i-22:0/a-25:0/i-12:0) + Cytidine monophosphate; catalyst: Cardiolipin synthase (CRLS1)

## Linked pathways
Glycolysis via Dihydroxyacetone phosphate

## References
PMID 16678169, PMID 21173190, PMID 22409430, PMID 18238778, PMID 16460752, PMID 24549054, PMID 7772607, PMID 14702039, PMID 17974005